1598.1606 (emmamglass/ProbioticsAndWomensHealth): Fatty acid biosynthesis
Organism: Limosilactobacillus reuteri
42 reactions and 14 genes.
The model file names no subsystems; reactions are grouped by the subsystem or pathway that their identifiers have in BiGG, VMH, KEGG or MetaCyc, so a group may be only a fragment of its pathway.
Gene identifiers with a prefix, such as dwd:DSCW_59070, appear to be sequence matches in KEGG and can belong to other species.

- R-3-hydroxypalmitoyl-acyl-carrierprotein- + NADP + 2 H+ <-> NADPH + 3-oxohexadecanoyl-acp in the cytosol. (3R)-3-Hydroxypalmitoyl-[acyl-carrier-protein]:NADP+ oxidoreductase (EC 1.1.1.100, 2.3.1.85, 2.3.1.86), encoded by dwd:DSCW_59070 or lsl:LSL_0148 or dwd:DSCW_59060 or lrt:LRI_0981.
- Myristoyl-ACP + Malonyl-acyl-carrierprotein- <-> 3-oxohexadecanoyl-acp + CO2 + ACP in the cytosol. 3-oxoacyl-[acyl-carrier-protein] synthase (EC 2.3.1.179, 2.3.1.180, 2.3.1.41), encoded by lre:Lreu_0987.
- Butyryl-ACP + Malonyl-acyl-carrierprotein- <-> 3-Oxohexanoyl-[acp] + ACP + CO2 in the cytosol. 3-oxo-hexanoyl-[acyl-carrier protein] synthase (EC 2.3.1.179, 2.3.1.180, 2.3.1.41), encoded by lre:Lreu_0987.
- D-3-Hydroxyhexanoyl-[acp] + NADP <-> NADPH + 3-Oxohexanoyl-[acp] in the cytosol. 3-Hydroxyhexanoyl-[Acyl-Carrier Protein] Reductase (EC 1.1.1.100, 2.3.1.85, 2.3.1.86), encoded by dwd:DSCW_59070 or lsl:LSL_0148 or dwd:DSCW_59060 or lrt:LRI_0981.
- Octanoyl-ACP + Malonyl-acyl-carrierprotein- <-> 3-oxodecanoyl-acp + CO2 + ACP in the cytosol. 3-oxo-decanoyl-[acyl-carrier protein] synthase (EC 2.3.1.179, 2.3.1.180, 2.3.1.41), encoded by lre:Lreu_0987.
- (R)-3-Hydroxydecanoyl-[acyl-carrier protein] + NADP <-> NADPH + H+ + 3-oxodecanoyl-acp in the cytosol. (3R)-3-Hydroxydecanoyl-[acyl-carrier-protein]:NADP+ oxidoreductase (EC 1.1.1.100, 2.3.1.85, 2.3.1.86), encoded by dwd:DSCW_59070 or lsl:LSL_0148 or dwd:DSCW_59060 or lrt:LRI_0981.
- Dodecanoyl-ACP + Malonyl-acyl-carrierprotein- <-> 3-oxotetradecanoyl-acp + CO2 + ACP in the cytosol. Beta-Ketoacyl-Acp Synthetase (EC 2.3.1.179, 2.3.1.180, 2.3.1.41), encoded by lre:Lreu_0987.
- HMA + NADP <-> NADPH + 3-oxotetradecanoyl-acp in the cytosol. 3-Oxo-Meristoyl-[Acyl-Carrier Protein] Reductase (EC 1.1.1.100, 2.3.1.85, 2.3.1.86), encoded by dwd:DSCW_59070 or lsl:LSL_0148 or dwd:DSCW_59060 or lrt:LRI_0981.
- Hexanoyl-ACP + H+ + Malonyl-acyl-carrierprotein- <-> 3-oxooctanoyl-acp + CO2 + ACP in the cytosol. 3-oxo-octanoyl-[acyl-carrier protein] synthase (EC 2.3.1.179, 2.3.1.180, 2.3.1.41), encoded by lre:Lreu_0987.
- (R)-3-Hydroxyoctanoyl-[acyl-carrier protein] + NADP <-> NADPH + H+ + 3-oxooctanoyl-acp in the cytosol. (3R)-3-Hydroxyoctanoyl-[acyl-carrier-protein]:NADP+ oxidoreductase (EC 1.1.1.100, 2.3.1.85, 2.3.1.86), encoded by dwd:DSCW_59070 or lsl:LSL_0148 or dwd:DSCW_59060 or lrt:LRI_0981.
- Acetyl-ACP + Malonyl-acyl-carrierprotein- <-> Acetoacetyl-ACP + CO2 + ACP in the cytosol. Acetoacetyl-[Acyl-Carrier Protein] Synthase (EC 2.3.1.179, 2.3.1.180, 2.3.1.41), encoded by lre:Lreu_0987.
- (R)-3-Hydroxybutanoyl-[acyl-carrier protein] + NADP <-> NADPH + Acetoacetyl-ACP in the cytosol. (3R)-3-Hydroxybutanoyl-[acyl-carrier protein]:NADP+ oxidoreductase (EC 1.1.1.100, 2.3.1.85, 2.3.1.86), encoded by dwd:DSCW_59070 or lsl:LSL_0148 or dwd:DSCW_59060 or lrt:LRI_0981.
- Decanoyl-ACP + Malonyl-acyl-carrierprotein- <-> 3-oxododecanoyl-acp + CO2 + ACP in the cytosol. 3-oxo-dodecanoyl-[acyl-carrier protein] synthase (EC 2.3.1.179, 2.3.1.180, 2.3.1.41), encoded by lre:Lreu_0987.
- D-3-Hydroxydodecanoyl-[acp] + NADP <-> NADPH + 3-oxododecanoyl-acp in the cytosol. 3-Oxo-Dodecanoyl-[Acyl-Carrier Protein] Reductase (EC 1.1.1.100, 2.3.1.85, 2.3.1.86), encoded by dwd:DSCW_59070 or lsl:LSL_0148 or dwd:DSCW_59060 or lrt:LRI_0981.
- hexadecanoyl-acp + H+ + Malonyl-acyl-carrierprotein- <-> 3-Oxostearoyl-[acp] + CO2 + ACP in the cytosol. 3-Oxoacyl-[Acyl-Carrier-Protein] Synthase Homolog (EC 2.3.1.-, 2.3.1.179, 2.3.1.41), encoded by lre:Lreu_0987.
- H+ + Malonyl-CoA + ACP <-> CoA + Malonyl-acyl-carrierprotein- in the cytosol. FabD (EC 2.3.1.39, 2.3.1.85, 2.3.1.86), encoded by lrt:LRI_0980.
- H2O + Octanoyl-ACP <-> octanoate + H+ + ACP in the cytosol. Fatty-Acyl-Acp Hydrolase (N-C8:0) (EC 3.1.2.-, 3.1.2.14), encoded by lrt:LRI_1603.
- H2O + Decanoyl-ACP <-> Decanoate + H+ + ACP in the cytosol. Fatty-Acyl-Acp Hydrolase (N-C10:0) (EC 3.1.2.-, 3.1.2.14), encoded by lrt:LRI_1603.
- H2O + Dodecanoyl-ACP <-> ddca + H+ + ACP in the cytosol. 3.1.2.21-RXN (EC 3.1.2.14), encoded by lrt:LRI_1603.
- Acetyl-CoA + ACP <-> CoA + Acetyl-ACP in the cytosol. acetyl-CoA:[acyl-carrier-protein] S-acetyltransferase (EC 2.3.1.179, 2.3.1.180, 2.3.1.38), no gene assigned.
- ATP + Acetyl-CoA + H2CO3 -> Malonyl-CoA + ADP + Phosphate + H+ in the cytosol. ACCOACr (EC 6.4.1.2), encoded by lre:Lreu_0984 or lru:HMPREF0538_20007 or lrr:N134_05360 or lru:HMPREF0538_20004.
- (R)-3-Hydroxyoctanoyl-[acyl-carrier protein] <-> (2E)-Octenoyl-[acp] + H2O in the cytosol. Fatty-Acid Synthase (EC 2.3.1.85, 2.3.1.86, 4.2.1.58), encoded by lre:Lreu_0993 or lru:HMPREF0538_20006.
- NADPH + H+ + (2E)-Octenoyl-[acp] <-> NADP + Octanoyl-ACP in the cytosol. Enoyl-[Acyl-Carrier-Protein] Reductase (Nadph) (N-C8:0) (EC 1.3.1.10, 1.3.1.39, 2.3.1.85), encoded by lre:Lreu_0981.
- NAD + Octanoyl-ACP <-> NADH + H+ + (2E)-Octenoyl-[acp] in the cytosol. Trans Oct-2-Enoyl-[Acp] Reductase (EC 1.3.1.9, 2.3.1.86), encoded by lre:Lreu_0981.
- D-3-Hydroxyhexanoyl-[acp] <-> (2E)-Hexenoyl-[acp] + H2O in the cytosol. Fatty-Acid Synthase (EC 2.3.1.85, 2.3.1.86, 4.2.1.58), encoded by lre:Lreu_0993 or lru:HMPREF0538_20006.
- NADPH + H+ + (2E)-Hexenoyl-[acp] <-> NADP + Hexanoyl-ACP in the cytosol. Enoyl-[Acyl-Carrier-Protein] Reductase (Nadph) (N-C6:0) (EC 1.3.1.10, 1.3.1.39, 2.3.1.85), encoded by lre:Lreu_0981.
- NAD + Hexanoyl-ACP <-> NADH + H+ + (2E)-Hexenoyl-[acp] in the cytosol. Trans Hex-2-Enoyl-[Acp]-Reductase (EC 1.3.1.9, 2.3.1.86), encoded by lre:Lreu_0981.
- (R)-3-Hydroxydecanoyl-[acyl-carrier protein] <-> (2E)-Decenoyl-[acp] + H2O + H+ in the cytosol. Fatty-Acid Synthase (EC 2.3.1.85, 2.3.1.86, 4.2.1.58), encoded by lre:Lreu_0993 or lru:HMPREF0538_20006.
- NAD + Decanoyl-ACP <-> NADH + 2 H+ + (2E)-Decenoyl-[acp] in the cytosol. 2enoyl-acp reductase (c10:0) (EC 1.3.1.9, 2.3.1.86), encoded by lre:Lreu_0981.
- NADPH + 2 H+ + (2E)-Decenoyl-[acp] <-> NADP + Decanoyl-ACP in the cytosol. Enoyl-[Acyl-Carrier-Protein] Reductase (Nadph) (N-C10:0) (EC 1.3.1.10, 2.3.1.85), encoded by lre:Lreu_0981.
- (R)-3-Hydroxybutanoyl-[acyl-carrier protein] <-> But-2-enoyl-[acyl-carrier protein] + H2O in the cytosol. Crotonoyl-[Acyl-Carrier-Protein] Hydratase (EC 4.2.1.58), encoded by lre:Lreu_0993 or lru:HMPREF0538_20006.
- NAD + Butyryl-ACP <-> NADH + 2 H+ + But-2-enoyl-[acyl-carrier protein] in the cytosol. 2enoyl-acp reductase (c4:0) (EC 1.3.1.9, 2.3.1.86), encoded by lre:Lreu_0981.
- NADPH + 2 H+ + But-2-enoyl-[acyl-carrier protein] <-> NADP + Butyryl-ACP in the cytosol. Enoyl-[Acyl-Carrier-Protein] Reductase (Nadph) (N-C4:0) (EC 1.3.1.10), encoded by lre:Lreu_0981.
- D-3-Hydroxydodecanoyl-[acp] <-> (2E)-Dodecenoyl-[acp] + H2O in the cytosol. Fatty-Acid Synthase (EC 2.3.1.85, 2.3.1.86, 4.2.1.58), encoded by lre:Lreu_0993 or lru:HMPREF0538_20006.
- NAD + Dodecanoyl-ACP <-> NADH + 2 H+ + (2E)-Dodecenoyl-[acp] in the cytosol. Trans Dodec-2-Enoyl-[Acp] Reductase (EC 1.3.1.9, 2.3.1.86), encoded by lre:Lreu_0981.
- NADPH + 2 H+ + (2E)-Dodecenoyl-[acp] <-> NADP + Dodecanoyl-ACP in the cytosol. Enoyl-[Acyl-Carrier-Protein] Reductase (Nadph) (N-C12:0) (EC 1.3.1.10, 1.3.1.39, 2.3.1.85), encoded by lre:Lreu_0981.
- HMA <-> (2E)-Tetradecenoyl-[acp] + H2O in the cytosol. Fatty-Acid Synthase (EC 2.3.1.85, 2.3.1.86, 4.2.1.59), encoded by lre:Lreu_0993 or lru:HMPREF0538_20006.
- NAD + Myristoyl-ACP <-> NADH + 2 H+ + (2E)-Tetradecenoyl-[acp] in the cytosol. C-acyltransferase(decarboxylating, oxoacyl- and enoyl-reducing) (EC 1.3.1.9, 2.3.1.86), encoded by lre:Lreu_0981.
- NADP + Myristoyl-ACP <-> NADPH + 2 H+ + (2E)-Tetradecenoyl-[acp] in the cytosol. C-acyltransferase(decarboxylating, oxoacyl- and enoyl-reducing and (EC 1.3.1.10, 2.3.1.85), encoded by lre:Lreu_0981.
- 2 H+ + R-3-hydroxypalmitoyl-acyl-carrierprotein- <-> (2E)-Hexadecenoyl-[acp] + H2O in the cytosol. Fatty-Acid Synthase (EC 2.3.1.85, 2.3.1.86, 4.2.1.61), encoded by lre:Lreu_0993 or lru:HMPREF0538_20006.
- NADPH + H+ + (2E)-Hexadecenoyl-[acp] <-> NADP + hexadecanoyl-acp in the cytosol. Hexadecanoyl-[Acyl-Carrier Protein:Malonyl-Coa (EC 1.3.1.10, 2.3.1.85), encoded by lre:Lreu_0981.
- NAD + hexadecanoyl-acp <-> NADH + H+ + (2E)-Hexadecenoyl-[acp] in the cytosol. 2enoyl-acp reductase (c16:0) (EC 1.3.1.9, 2.3.1.86), encoded by lre:Lreu_0981.